O-Antigen nucleotide sugar biosynthesis - Arthrobacter sp. ZXY-2
KEGG pathway arx00541
Organism: Arthrobacter sp. ZXY-2 (Prokaryotes > Bacteria > Actinomycetota > Arthrobacter)
Projected from a reference pathway through KEGG orthologs, so not all of it need apply to this organism.
Class: Metabolism > Glycan biosynthesis and metabolism

The O-antigen is a repetitive glycan polymer with a repeat unit of two to six sugar residues, and comprises the outermost and immunogenic domain of the lipopolysaccharide (map00540). Most of the sugar residues are derived from nucleotide sugars and the genes for their biosynthesis seem to be well conserved among Gram-negative bacterial species. They include UDP-sugars synthesized from Glc-1P via UDP-Glc or from GlcNAc-1P via UDP-GlcNAc, GDP-sugars synthesized from Fru-6P via GDP-Man, and dTDP-sugars and CDP-sugars synthesized from Glc-1P via dTDP-Glc and CDP-Glc, respectively. CMP-sugars are also synthesized from UDP-GlcNAc. The O-antigen nucleotide sugar biosynthesis genes often form gene clusters with glycosyltransferase genes and other processing genes such as for translocation and polymerization.

dTDP-L-Rha biosynthesis, Glc-1P => dTDP-L-Rha (module M00793, complete in this genome)
(1) D-Glucose 1-phosphate => dTDP-glucose. dTTP + D-Glucose 1-phosphate <=> Diphosphate + dTDP-glucose (R02328, EC 2.7.7.24). Catalysed by glucose-1-phosphate thymidylyltransferase: rffH (ARZXY2_1814).
(2) dTDP-glucose => dTDP-4-oxo-6-deoxy-D-glucose. dTDP-glucose <=> dTDP-4-oxo-6-deoxy-D-glucose + H2O (R06513, EC 4.2.1.46). Catalysed by dTDP-glucose 4,6-dehydratase: rffG (ARZXY2_1815).
(3) dTDP-4-oxo-6-deoxy-D-glucose <=> dTDP-4-dehydro-beta-L-rhamnose (R06514, EC 5.1.3.13). Catalysed by dTDP-4-dehydrorhamnose 3,5-epimerase/reductase: rfbD (ARZXY2_1816).
(4) dTDP-4-dehydro-beta-L-rhamnose => dTDP-L-rhamnose. dTDP-L-rhamnose + NADP+ <=> dTDP-4-dehydro-beta-L-rhamnose + NADPH + H+ (R02777, EC 1.1.1.133). Catalysed by dTDP-4-dehydrorhamnose 3,5-epimerase/reductase: rfbD.

GDP-L-Fuc biosynthesis, GDP-Man => GDP-L-Fuc (module M01016, complete in this genome)
(1) GDP-mannose => GDP-4-dehydro-6-deoxy-D-mannose. GDP-mannose <=> GDP-4-dehydro-6-deoxy-D-mannose + H2O (R00888, EC 4.2.1.47). Catalysed by GDPmannose 4,6-dehydratase: gmd (ARZXY2_521).
(2) GDP-4-dehydro-6-deoxy-D-mannose => GDP-L-fucose. GDP-L-fucose + NADP+ <=> GDP-4-dehydro-6-deoxy-D-mannose + NADPH + H+ (R05692, EC 1.1.1.271). Catalysed by GDP-L-fucose synthase: fcl (ARZXY2_520).

UDP-ManNAcA biosynthesis, UDP-GlcNAc => UDP-ManNAcA (module M01014, complete in this genome)
(1) UDP-N-acetyl-alpha-D-glucosamine <=> UDP-N-acetyl-D-mannosamine (R00420, EC 5.1.3.14). Catalysed by UDP-N-acetylglucosamine 2-epimerase (non-hydrolysing): wecB (ARZXY2_552).
(2) UDP-N-acetyl-D-mannosamine => UDP-N-acetyl-D-mannosaminouronate. UDP-N-acetyl-D-mannosamine + 2 NAD+ + H2O <=> UDP-N-acetyl-D-mannosaminouronate + 2 NADH + 2 H+ (R03317, EC 1.1.1.336). Catalysed by UDP-N-acetyl-D-mannosaminuronic acid dehydrogenase: wecC (ARZXY2_545).

Further reactions
* UDP-glucose => UDP-glucuronate. UDP-glucose + H2O + 2 NAD+ <=> UDP-glucuronate + 2 NADH + 2 H+ (R00286, EC 1.1.1.22). Catalysed by UDPglucose 6-dehydrogenase: ugd (ARZXY2_518).
* UDP-N-acetyl-2-amino-2-deoxy-D-glucuronate => UDP-2-acetamido-2-deoxy-alpha-D-ribo-hex-3-uluronate. UDP-N-acetyl-2-amino-2-deoxy-D-glucuronate + NAD+ <=> UDP-2-acetamido-2-deoxy-alpha-D-ribo-hex-3-uluronate + NADH + H+ (R10140, EC 1.1.1.335). Catalysed by UDP-N-acetyl-2-amino-2-deoxyglucuronate dehydrogenase: ARZXY2_3410.
* UDP-2-acetamido-3-amino-2,3-dideoxy-alpha-D-glucuronate => UDP-2,3-diacetamido-2,3-dideoxy-alpha-D-glucuronate. Acetyl-CoA + UDP-2-acetamido-3-amino-2,3-dideoxy-alpha-D-glucuronate <=> CoA + UDP-2,3-diacetamido-2,3-dideoxy-alpha-D-glucuronate (R10100, EC 2.3.1.201). Catalysed by UDP-2-acetamido-3-amino-2,3-dideoxy-glucuronate N-acetyltransferase: ARZXY2_1009.
* D-Mannose 1-phosphate <=> GDP-mannose. GTP + D-Mannose 1-phosphate <=> Diphosphate + GDP-mannose (R00885, EC 2.7.7.13). Catalysed by mannose-1-phosphate guanylyltransferase: manC (ARZXY2_2768).
* D-Glucose 1-phosphate <=> UDP-glucose. UTP + D-Glucose 1-phosphate <=> Diphosphate + UDP-glucose (R00289, EC 2.7.7.9). Catalysed by UTP--glucose-1-phosphate uridylyltransferase: galF (ARZXY2_511), galF (ARZXY2_824).
* N-Acetyl-alpha-D-glucosamine 1-phosphate => UDP-N-acetyl-alpha-D-glucosamine. UTP + N-Acetyl-alpha-D-glucosamine 1-phosphate <=> Diphosphate + UDP-N-acetyl-alpha-D-glucosamine (R00416, EC 2.7.7.23). Catalysed by bifunctional UDP-N-acetylglucosamine pyrophosphorylase / glucosamine-1-phosphate N-acetyltransferase: glmU (ARZXY2_2680).

Other genes on the map
* galE (ARZXY2_891): UDP-glucose 4-epimerase [K01784; EC 5.1.3.2]
* ARZXY2_3793: epimerase [K01784; EC 5.1.3.2]
* glf (ARZXY2_1013): UDP-galactopyranose mutase [K01854; EC 5.4.99.9]
* manA (ARZXY2_2713): mannose-6-phosphate isomerase [K01809; EC 5.3.1.8]
* manA (ARZXY2_4759): Mannose-6-phosphate isomerase [K01809; EC 5.3.1.8]
* manA (ARZXY2_4772): Mannose-6-phosphate isomerase [K01809; EC 5.3.1.8]
* manB (ARZXY2_2638): phosphomannomutase [K01840; EC 5.4.2.8]
* manB (ARZXY2_2111): Phosphomannomutase [K01840; EC 5.4.2.8]
* manB (ARZXY2_3170): phosphomannomutase [K01840; EC 5.4.2.8]

Compounds on the reference map, across all species
UDP-glucose; UDP-N-acetyl-alpha-D-glucosamine; UDP-alpha-D-galactose; D-Fructose 6-phosphate; GDP-mannose; D-Glucose 1-phosphate; CMP-N-acetylneuraminate; UDP-glucuronate; UDP-N-acetyl-D-galactosamine; N-Acetylneuraminate; D-Mannose 6-phosphate; GDP-L-fucose; CDP-glucose; UDP-D-galacturonate; D-Mannose 1-phosphate; N-Acetyl-D-mannosamine; dTDP-4-dehydro-beta-L-rhamnose; dTDP-glucose; UDP-N-acetyl-D-mannosamine; CDP-4-dehydro-6-deoxy-D-glucose; GDP-4-dehydro-6-deoxy-D-mannose; CDP-abequose; UDP-L-iduronate; GDP-6-deoxy-D-talose; GDP-6-deoxy-D-mannose; dTDP-6-deoxy-beta-L-talose; dTDP-L-rhamnose; CDP-3,6-dideoxy-D-glucose; CDP-3,6-dideoxy-D-mannose; UDP-alpha-D-galactofuranose; dTDP-4-amino-4,6-dideoxy-D-glucose; CDP-4-dehydro-3,6-dideoxy-D-glucose; dTDP-4-amino-4,6-dideoxy-D-galactose; N-Acetyl-alpha-D-glucosamine 1-phosphate; UDP-N-acetyl-2-amino-2-deoxy-D-glucuronate; UDP-2-acetamido-4-dehydro-2,6-dideoxyglucose; UDP-2-acetamido-4-amino-2,4,6-trideoxy-alpha-D-glucose; dTDP-4-acetamido-4,6-dideoxy-D-glucose; UDP-N-acetyl-D-mannosaminouronate; dTDP-D-fucose; dTDP-4-oxo-6-deoxy-D-glucose; dTDP-3-oxo-6-deoxy-D-glucose; dTDP-3-amino-3,6-dideoxy-D-glucose; UDP-N-acetyl-D-galactosaminuronic acid; CDP-4-dehydro-3,6-dideoxy-D-glucose epimer; CDP-ascarylose; UDP-2,3-diacetamido-2,3-dideoxy-alpha-D-glucuronate; UDP-2,3-diacetamido-2,3-dideoxy-alpha-D-mannuronate; UDP-2-acetamido-2,6-dideoxy-beta-L-arabino-hexos-4-ulose; dTDP-3-amino-3,6-dideoxy-alpha-D-galactopyranose; dTDP-3-dehydro-6-deoxy-alpha-D-galactopyranose; UDP-4-amino-4,6-dideoxy-N-acetyl-beta-L-altrosamine; UDP-2,4-bis(acetamido)-2,4,6-trideoxy-beta-L-altropyranose; 2,4-Bis(acetamido)-2,4,6-trideoxy-beta-L-altropyranose; Pseudaminic acid; CMP-pseudaminic acid; dTDP-3-acetamido-3,6-dideoxy-alpha-D-galactopyranose; UDP-2-acetamido-3-amino-2,3-dideoxy-alpha-D-glucuronate; UDP-2-acetamido-2-deoxy-alpha-D-ribo-hex-3-uluronate; dTDP-4-acetamido-4,6-dideoxy-alpha-D-galactose; GDP-4-dehydro-3,6-dideoxy-alpha-D-mannose; GDP-beta-L-colitose; GDP-4-amino-4,6-dideoxy-alpha-D-mannose; GDP-4-acetamido-4,6-dideoxy-alpha-D-mannose; dTDP-alpha-D-fucofuranose; UDP-2-acetamido-2,6-dideoxy-beta-L-talose; UDP-2-acetamido-2,6-dideoxy-beta-L-lyxo-4-hexulose; UDP-N-acetyl-beta-L-fucosamine; UDP-2-acetamido-2-deoxy-alpha-D-galacturonamide; UDP-2,3-dideoxy-2-acetamido-3-acetamidino-alpha-D-mannuronic acid; UDP-2-acetamido-4-(D-alanylamino)-2,4,6-trideoxy-alpha-D-glucopyranose; UDP-2-acetamido-4-(D-alanylamino)-2,4,6-trideoxy-alpha-D-mannopyranose; 2-Acetamido-4-(D-alanylamino)-2,4,6-trideoxy-D-mannopyranose; 5-N-Acetyl-7-N-(D-alanyl)-legionaminic acid; CMP-5-N-acetyl-7-N-(D-alanyl)-legionaminic acid; UDP-2,4-diacetamido-2,4,6-trideoxy-beta-L-idose; UDP-2,4-diacetamido-2,4,6-trideoxy-beta-L-gulose; 2,4-Diacetamido-2,4,6-trideoxy-beta-L-gulose; 5,7-Diacetamido-3,5,7,9-tetradeoxy-L-glycero-D-galacto-non-2-ulosonic acid; CMP-5,7-diacetamido-3,5,7,9-tetradeoxy-L-glycero-D-galacto-non-2-ulosonic acid; dTDP-3-acetamido-3,6-dideoxy-alpha-D-glucose; UDP-2-acetamido-2,6-dideoxy-beta-L-mannose; UDP-2-acetamido-2,6-dideoxy-beta-L-glucose; UDP-2-acetamido-2,6-dideoxy-alpha-D-galactose; UDP-2-acetamido-2,6-dideoxy-alpha-D-glucose; UDP-2,6-dideoxy-2-acetamidino-beta-L-galactose; UDP-4-amino-4,6-dideoxy-N-acetyl-beta-L-idosamine; GDP-N-formyl-alpha-D-perosamine; UDP-2-acetamido-4-amino-2,4,6-trideoxy-D-galactose; UDP-2-acetamido-2-deoxy-L-altruronic acid

Modules complete in this genome
* dTDP-L-Rha biosynthesis, Glc-1P => dTDP-L-Rha (M00793)
* GDP-L-Fuc biosynthesis, GDP-Man => GDP-L-Fuc (M01016)
* UDP-ManNAcA biosynthesis, UDP-GlcNAc => UDP-ManNAcA (M01014)

Related pathways
* Amino sugar and nucleotide sugar metabolism
